Transport in an organism or community that the file does not name
Subsystem of iVcor (maureencarey/paradigm), a genome-scale metabolic model of an organism or community that the file does not name. It holds 43 reactions.
The model file names no subsystems; reactions are grouped by the subsystem or pathway that their identifiers have in BiGG, VMH, KEGG or MetaCyc, so a group may be only a fragment of its pathway.

1. Molybdate transport via ABC system (MOBDabc), EC 3.6.3.29
   ATP [cytoplasm] + H2O [cytoplasm] + Molybdate [extracellular] -> ADP [cytoplasm] + H+ [cytoplasm] + Molybdate [cytoplasm] + Phosphate [cytoplasm]

2. Sulfate transport via ABC system (SULabc), EC 3.6.3.25
   ATP [cytoplasm] + H2O [cytoplasm] + Sulfate [extracellular] -> ADP [cytoplasm] + H+ [cytoplasm] + Phosphate [cytoplasm] + Sulfate [cytoplasm]

3. D-xylose transport via ABC system (XYLabc)
   ATP [cytoplasm] + H2O [cytoplasm] + D-Xylose [extracellular] -> ADP [cytoplasm] + H+ [cytoplasm] + Phosphate [cytoplasm] + D-Xylose [cytoplasm]

4. Thiosulfate transport via ABC system (TSULabc), EC 3.6.3.25
   ATP [cytoplasm] + H2O [cytoplasm] + Thiosulfate [extracellular] -> ADP [cytoplasm] + H+ [cytoplasm] + Phosphate [cytoplasm] + Thiosulfate [cytoplasm]

5. Phosphate transport via ABC system (PIabc), EC 3.6.3.27
   ATP [cytoplasm] + H2O [cytoplasm] + Phosphate [extracellular] -> ADP [cytoplasm] + H+ [cytoplasm] + 2 Phosphate [cytoplasm]

6. Spermidine transport via ABC system (SPMDabc), EC 3.6.3.31
   ATP [cytoplasm] + H2O [cytoplasm] + Spermidine [extracellular] -> ADP [cytoplasm] + H+ [cytoplasm] + Phosphate [cytoplasm] + Spermidine [cytoplasm]

7. Trehalose  transport via ABC system (TREabc)
   ATP [cytoplasm] + H2O [cytoplasm] + Trehalose [extracellular] -> ADP [cytoplasm] + H+ [cytoplasm] + Phosphate [cytoplasm] + Trehalose [cytoplasm]

8. Iron (III) transport via ABC system (FE3abc), EC 3.6.3.30
   ATP [cytoplasm] + Iron (Fe3+) [extracellular] + H2O [cytoplasm] -> ADP [cytoplasm] + Iron (Fe3+) [cytoplasm] + H+ [cytoplasm] + Phosphate [cytoplasm]

9. Putrescine transport via ABC system (PTRCabc), EC 3.6.3.31
   ATP [cytoplasm] + H2O [cytoplasm] + Putrescine [extracellular] -> ADP [cytoplasm] + H+ [cytoplasm] + Phosphate [cytoplasm] + Putrescine [cytoplasm]

10. Na+/K+ Exchanging ATPase (NaKt_1), EC 3.6.3.9
   ATP [cytoplasm] + H2O [cytoplasm] + Potassium [extracellular] + Sodium [cytoplasm] -> ADP [cytoplasm] + H+ [cytoplasm] + Potassium [cytoplasm] + Sodium [extracellular] + Phosphate [cytoplasm]

11. Calcium efflux  via ABC system (CA2abc1), EC 3.6.3.8
   ATP [cytoplasm] + Calcium [cytoplasm] + H2O [cytoplasm] -> ADP [cytoplasm] + Calcium [extracellular] + H+ [cytoplasm] + Phosphate [cytoplasm]

12. Cobalamin uptake in via ABC transport (CBL2abc)
   ATP [cytoplasm] + Cob II alamin [extracellular] + H2O [cytoplasm] -> ADP [cytoplasm] + Cob II alamin [cytoplasm] + H+ [cytoplasm] + Phosphate [cytoplasm]

13. Cobalt transport via ABC system (COabc)
   ATP [cytoplasm] + Co2+ [extracellular] + H2O [cytoplasm] -> ADP [cytoplasm] + Co2+ [cytoplasm] + H+ [cytoplasm] + Phosphate [cytoplasm]

14. Maltose transport via ABC system (MALTabc), EC 3.6.3.19
   ATP [cytoplasm] + H2O [cytoplasm] + Maltose [extracellular] -> ADP [cytoplasm] + H+ [cytoplasm] + Maltose [cytoplasm] + Phosphate [cytoplasm]

15. L-proline transport via ABC system (PROabc)
   ATP [cytoplasm] + H2O [cytoplasm] + L-Proline [extracellular] -> ADP [cytoplasm] + H+ [cytoplasm] + Phosphate [cytoplasm] + L-Proline [cytoplasm]

16. D-ribose transport via ABC system (RIBabc), EC 3.6.3.17
   ATP [cytoplasm] + H2O [cytoplasm] + D-Ribose [extracellular] -> ADP [cytoplasm] + H+ [cytoplasm] + Phosphate [cytoplasm] + D-Ribose [cytoplasm]

17. Zinc transport via ABC system (ZNabc), EC 3.6.3.5
   ATP [cytoplasm] + H2O [cytoplasm] + Zinc [extracellular] -> ADP [cytoplasm] + H+ [cytoplasm] + Phosphate [cytoplasm] + Zinc [cytoplasm]

18. Iron  III  dicitrate transport via ABC system (FEDCabc)
   ATP [cytoplasm] + 2 Citrate [extracellular] + Iron (Fe3+) [extracellular] + H2O [cytoplasm] -> ADP [cytoplasm] + 2 Citrate [cytoplasm] + Iron (Fe3+) [cytoplasm] + H+ [cytoplasm] + Phosphate [cytoplasm]

19. MALTHPabc
   ATP [cytoplasm] + H2O [cytoplasm] + Maltoheptaose [extracellular] -> ADP [cytoplasm] + H+ [cytoplasm] + Maltoheptaose [cytoplasm] + Phosphate [cytoplasm]

20. Iron (II) transport via ABC system (FE2abc)
   ATP [cytoplasm] + Fe2+ [extracellular] + H2O [cytoplasm] -> ADP [cytoplasm] + Fe2+ [cytoplasm] + H+ [cytoplasm] + Phosphate [cytoplasm]

21. L-glutamate transport via ABC system (GLUabc), EC 3.6.3.21
   ATP [cytoplasm] + L-Glutamate [extracellular] + H2O [cytoplasm] -> ADP [cytoplasm] + L-Glutamate [cytoplasm] + H+ [cytoplasm] + Phosphate [cytoplasm]

22. Glycine betaine transport via ABC system (GLYBabc)
   ATP [cytoplasm] + Glycine betaine [extracellular] + H2O [cytoplasm] -> ADP [cytoplasm] + Glycine betaine [cytoplasm] + H+ [cytoplasm] + Phosphate [cytoplasm]

23. Magnesium transport via ABC system (MG2abc), EC 3.6.3.2
   ATP [cytoplasm] + H2O [cytoplasm] + Magnesium [extracellular] -> ADP [cytoplasm] + H+ [cytoplasm] + Magnesium [cytoplasm] + Phosphate [cytoplasm]

24. Manganese transport via ABC system (MNabc), EC 3.6.3.35
   ATP [cytoplasm] + H2O [cytoplasm] + Manganese [extracellular] -> ADP [cytoplasm] + H+ [cytoplasm] + Manganese [cytoplasm] + Phosphate [cytoplasm]

25. D-glucose transport via ABC system (GLCabc), EC 3.6.3.17
   ATP [cytoplasm] + D-Glucose [extracellular] + H2O [cytoplasm] -> ADP [cytoplasm] + D-Glucose [cytoplasm] + H+ [cytoplasm] + Phosphate [cytoplasm]

26. Pyrophosphate energized proton pump (PPA_1), EC 3.6.1.1
   H2O [cytoplasm] + Diphosphate [cytoplasm] -> H+ [extracellular] + 2 Phosphate [cytoplasm]

27. L-cysteine transport via ABC system (CYSabc), EC 3.6.3.21
   ATP [cytoplasm] + L-Cysteine [extracellular] + H2O [cytoplasm] -> ADP [cytoplasm] + L-Cysteine [cytoplasm] + H+ [cytoplasm] + Phosphate [cytoplasm]

28. Methanesulfonate transport via ABC system (MSO3abc)
   ATP [cytoplasm] + H2O [cytoplasm] + Methanesulfonate [extracellular] -> ADP [cytoplasm] + H+ [cytoplasm] + Methanesulfonate [cytoplasm] + Phosphate [cytoplasm]

29. ATP synthase three protons for one ATP (ATPS3r)
   ADP [cytoplasm] + 3 H+ [extracellular] + Phosphate [cytoplasm] -> ATP [cytoplasm] + H2O [cytoplasm] + 2 H+ [cytoplasm]

30. Heme transport via ABC system (HEMEti), EC 3.6.3.41
   ATP [cytoplasm] + H2O [cytoplasm] + Protoheme C34H30FeN4O4 [extracellular] -> ADP [cytoplasm] + H+ [cytoplasm] + Protoheme C34H30FeN4O4 [cytoplasm] + Phosphate [cytoplasm]

31. D-methionine transport via ABC system (METDabc)
   ATP [cytoplasm] + H2O [cytoplasm] + D-Methionine [extracellular] -> ADP [cytoplasm] + H+ [cytoplasm] + D-Methionine [cytoplasm] + Phosphate [cytoplasm]

32. Manganese transport in via proton symport (MNt2)
   H+ [extracellular] + Manganese [extracellular] -> H+ [cytoplasm] + Manganese [cytoplasm]

33. L-methionine transport via ABC system (METabc)
   ATP [cytoplasm] + H2O [cytoplasm] + L-Methionine [extracellular] -> ADP [cytoplasm] + H+ [cytoplasm] + L-Methionine [cytoplasm] + Phosphate [cytoplasm]

34. L-aspartate transport via ABC system (ASPabc), EC 3.6.3.21
   L-Aspartate [extracellular] + ATP [cytoplasm] + H2O [cytoplasm] -> ADP [cytoplasm] + L-Aspartate [cytoplasm] + H+ [cytoplasm] + Phosphate [cytoplasm]

35. L-glutamine transport via ABC system (GLNabc), EC 3.6.3.21
   ATP [cytoplasm] + L-Glutamine [extracellular] + H2O [cytoplasm] -> ADP [cytoplasm] + L-Glutamine [cytoplasm] + H+ [cytoplasm] + Phosphate [cytoplasm]

36. Nickel transport via ABC system (NIabc), EC 3.6.3.24
   ATP [cytoplasm] + H2O [cytoplasm] + Nickel [extracellular] -> ADP [cytoplasm] + H+ [cytoplasm] + Nickel [cytoplasm] + Phosphate [cytoplasm]

37. Chitobiose transport via PTS (CHITOBptsc)
   Chitobiose [extracellular] + Phosphoenolpyruvate [cytoplasm] -> Chitobiose-6-phosphate [cytoplasm] + Pyruvate [cytoplasm]

38. Protein_t
   protein [cytoplasm] -> protein [extracellular]

39. Glucan transport via ATP transporter (GLUCAN2abc)
   ATP [cytoplasm] + Beta-1,3/1,4-glucan (Barley, n=6, Glc beta1->3,4 Glc) [extracellular] + H2O [cytoplasm] -> ADP [cytoplasm] + Beta-1,3/1,4-glucan (Barley, n=6, Glc beta1->3,4 Glc) [cytoplasm] + H+ [cytoplasm] + Phosphate [cytoplasm]

40. Acetoin transport via ABC system (ACTNabc)
   R Acetoin [extracellular] + ATP [cytoplasm] + H2O [cytoplasm] -> R Acetoin [cytoplasm] + ADP [cytoplasm] + H+ [cytoplasm] + Phosphate [cytoplasm]

41. Acetoin efflux  via ABC system (ACTNabc1)
   R Acetoin [cytoplasm] + ATP [cytoplasm] + H2O [cytoplasm] -> R Acetoin [extracellular] + ADP [cytoplasm] + H+ [cytoplasm] + Phosphate [cytoplasm]

42. Copper transport via ABC system (Cuabc), EC 3.6.3.4
   ATP [cytoplasm] + Copper [extracellular] + H2O [cytoplasm] -> ADP [cytoplasm] + Copper [cytoplasm] + H+ [cytoplasm] + Phosphate [cytoplasm]

43. Copper export via ATPase (Cut1), EC 3.6.3.4
   ATP [cytoplasm] + Copper [cytoplasm] + H2O [cytoplasm] -> ADP [cytoplasm] + Copper [extracellular] + H+ [cytoplasm] + Phosphate [cytoplasm]